Reactions with no subsystem in Streptomyces albus J1074 (part 3 of 4)
Subsystem of ScoHomology (Salb-GEM), a genome-scale metabolic model of Streptomyces albus J1074. It holds 525 reactions and 363 genes.

reaction | equation | compartment | EC | gene rule | PMID
3OASi130: 3-oxoacyl-[acyl-carrier-protein] synthase (iso-C13:0) | H+ + Isoundecanoyl-ACP (iso-C11:0ACP) + Malonyl-[acyl-carrier protein] => 3-Oxoisotridecanoyl-[acyl-carrier protein] + acyl carrier protein + CO2 | cytoplasm | 2.3.1.179 | AGI90832.1 or AGI90832.1 or AGI90832.1 | -
3OARi130: 3-oxoacyl-[acyl-carrier-protein] reductase (iso-C13:0) | 3-Oxoisotridecanoyl-[acyl-carrier protein] + H+ + Nicotinamide adenine dinucleotide phosphate - reduced <=> (R)-3-Hydroxyisotridecanoyl-[acyl-carrier protein] + Nicotinamide adenine dinucleotide phosphate | cytoplasm | 1.1.1.100 | AGI90787.1 or AGI91799.1 or AGI87307.1 or AGI91798.1 or AGI91328.1 or AGI91310.1 or AGI89920.1 or AGI91798.1 or AGI90158.1 or AGI90787.1 or AGI92184.1 or AGI86991.1 or AGI92184.1 or AGI86991.1 or AGI90787.1 or AGI92184.1 | -
EARi110y: enoyl-[acyl-carrier-protein] reductase (NADPH) (iso-C11:0) | H+ + Nicotinamide adenine dinucleotide phosphate - reduced + trans-isoundec-2-enoyl-[acyl-carrier protein] => Isoundecanoyl-ACP (iso-C11:0ACP) + Nicotinamide adenine dinucleotide phosphate | cytoplasm | 1.3.1.10 | AGI91329.1 | -
EARi120x: enoyl-[acyl-carrier-protein] reductase (NADH) (iso-C12:0) | H+ + Nicotinamide adenine dinucleotide - reduced + trans-isododec-2-enoyl-[acyl-carrier protein] => Isododecanoyl-ACP (iso-C12:0ACP) + Nicotinamide adenine dinucleotide | cytoplasm | 1.3.1.9 | AGI91329.1 | -
3OASi140: 3-oxoacyl-[acyl-carrier-protein] synthase (iso-C14:0) | H+ + Isododecanoyl-ACP (iso-C12:0ACP) + Malonyl-[acyl-carrier protein] => 3-Oxoisotetradecanoyl-[acyl-carrier protein] + acyl carrier protein + CO2 | cytoplasm | 2.3.1.179 | AGI90832.1 or AGI90832.1 or AGI90832.1 | -
3OARi140: 3-oxoacyl-[acyl-carrier-protein] reductase (iso-C14:0) | 3-Oxoisotetradecanoyl-[acyl-carrier protein] + H+ + Nicotinamide adenine dinucleotide phosphate - reduced <=> (R)-3-Hydroxyisotetradecanoyl-[acyl-carrier protein] + Nicotinamide adenine dinucleotide phosphate | cytoplasm | 1.1.1.100 | AGI90787.1 or AGI91799.1 or AGI87307.1 or AGI91798.1 or AGI91328.1 or AGI91310.1 or AGI89920.1 or AGI91798.1 or AGI90158.1 or AGI90787.1 or AGI92184.1 or AGI86991.1 or AGI92184.1 or AGI86991.1 or AGI90787.1 or AGI92184.1 | -
EARi120y: enoyl-[acyl-carrier-protein] reductase (NADPH) (iso-C12:0) | H+ + Nicotinamide adenine dinucleotide phosphate - reduced + trans-isododec-2-enoyl-[acyl-carrier protein] => Isododecanoyl-ACP (iso-C12:0ACP) + Nicotinamide adenine dinucleotide phosphate | cytoplasm | 1.3.1.10 | AGI91329.1 | -
EARi130x: enoyl-[acyl-carrier-protein] reductase (NADH) (iso-C13:0) | H+ + Nicotinamide adenine dinucleotide - reduced + trans-isotridec-2-enoyl-[acyl-carrier protein] => Isotridecanoyl-ACP (iso-C13:0ACP) + Nicotinamide adenine dinucleotide | cytoplasm | 1.3.1.9 | AGI91329.1 | -
3OASi150: 3-oxoacyl-[acyl-carrier-protein] synthase (iso-C15:0) | H+ + Isotridecanoyl-ACP (iso-C13:0ACP) + Malonyl-[acyl-carrier protein] => 3-Oxoisopentadecanoyl-[acyl-carrier protein] + acyl carrier protein + CO2 | cytoplasm | 2.3.1.179 | AGI90832.1 or AGI90832.1 or AGI90832.1 | -
3OARi150: 3-oxoacyl-[acyl-carrier-protein] reductase (iso-C15:0) | 3-Oxoisopentadecanoyl-[acyl-carrier protein] + H+ + Nicotinamide adenine dinucleotide phosphate - reduced <=> (R)-3-Hydroxyisopentadecanoyl-[acyl-carrier protein] + Nicotinamide adenine dinucleotide phosphate | cytoplasm | 1.1.1.100 | AGI90787.1 or AGI91799.1 or AGI87307.1 or AGI91798.1 or AGI91328.1 or AGI91310.1 or AGI89920.1 or AGI91798.1 or AGI90158.1 or AGI90787.1 or AGI92184.1 or AGI86991.1 or AGI92184.1 or AGI86991.1 or AGI90787.1 or AGI92184.1 | -
EARi130y: enoyl-[acyl-carrier-protein] reductase (NADPH) (iso-C13:0) | H+ + Nicotinamide adenine dinucleotide phosphate - reduced + trans-isotridec-2-enoyl-[acyl-carrier protein] => Isotridecanoyl-ACP (iso-C13:0ACP) + Nicotinamide adenine dinucleotide phosphate | cytoplasm | 1.3.1.10 | AGI91329.1 | -
EARi140x: enoyl-[acyl-carrier-protein] reductase (NADH) (iso-C14:0) | H+ + Nicotinamide adenine dinucleotide - reduced + trans-isoetradec-2-enoyl-[acyl-carrier protein] => Isomyristoyl-ACP (iso-C14:0ACP) + Nicotinamide adenine dinucleotide | cytoplasm | 1.3.1.9 | AGI91329.1 | -
3OASi160: 3-oxoacyl-[acyl-carrier-protein] synthase (iso-C16:0) | H+ + Isomyristoyl-ACP (iso-C14:0ACP) + Malonyl-[acyl-carrier protein] => 3-Oxoisohexadecanoyl-[acyl-carrier protein] + acyl carrier protein + CO2 | cytoplasm | 2.3.1.179 | AGI90832.1 or AGI90832.1 or AGI90832.1 | -
3OARi160: 3-oxoacyl-[acyl-carrier-protein] reductase (iso-C16:0) | 3-Oxoisohexadecanoyl-[acyl-carrier protein] + H+ + Nicotinamide adenine dinucleotide phosphate - reduced <=> R-3-hydroxyisopalmitoyl-[acyl-carrier protein] + Nicotinamide adenine dinucleotide phosphate | cytoplasm | 1.1.1.100 | AGI90787.1 or AGI91799.1 or AGI87307.1 or AGI91798.1 or AGI91328.1 or AGI91310.1 or AGI89920.1 or AGI91798.1 or AGI90158.1 or AGI90787.1 or AGI92184.1 or AGI86991.1 or AGI92184.1 or AGI86991.1 or AGI90787.1 or AGI92184.1 | -
AGPATi140: 1-tetradecanoyl-sn-glycerol 3-phosphate O-acyltransferase (iso-C14:0) | 1-isotetradecanoyl-sn-glycerol 3-phosphate + Isomyristoyl-ACP (iso-C14:0ACP) => acyl carrier protein + 1,2-diisotetradecanoyl-sn-glycerol 3-phosphate | cytoplasm | 2.3.1.51 | AGI86495.1 or AGI91080.1 or AGI91597.1 or AGI91881.1 or AGI91080.1 or AGI91597.1 or AGI91881.1 or AGI91380.1 or AGI91080.1 or AGI91597.1 or AGI91881.1 | -
DASYNi140: CDP-diacylglycerol synthetase (iso-C14:0) | CTP + H+ + 1,2-diisotetradecanoyl-sn-glycerol 3-phosphate => CDP-1,2-diisotetradecanoylglycerol + Diphosphate | cytoplasm | 2.7.7.41 | AGI87590.1 | -
CLPNSIIi140: cardiolipin synthase II (iso-C14:0) | CDP-1,2-diisotetradecanoylglycerol + Phosphatidylglycerol (diisotetradecanoyl, iso-C14:0) => cardiolipin (isotetratetradecanoyl, iso-C14:0) + CMP + H+ | cytoplasm | 2.7.8.41 | AGI91761.1 | -
PGSAi140: Phosphatidylglycerol synthase (iso-C14:0) | CDP-1,2-diisotetradecanoylglycerol + Glycerol 3-phosphate => CMP + H+ + Phosphatidylglycerophosphate (diisotetradecanoyl, iso-C14:0) | cytoplasm | 2.7.8.5 | AGI91635.1 | -
PINOSi140: Phosphatidylinositol synthase (iso-C14:0) | CDP-1,2-diisotetradecanoylglycerol + myo-Inositol => CMP + H+ + phosphatidylinositol (diisotetradecanoyl, iso-C14:0) | cytoplasm | - | AGI91635.1 | -
PSSAi140: Phosphatidylserine syntase (iso-C14:0) | CDP-1,2-diisotetradecanoylglycerol + L-Serine => CMP + H+ + phosphatidylserine (diisotetradecanoyl, iso-C14:0) | cytoplasm | 2.7.8.8 | AGI86864.1 or AGI89881.1 | -
PSDi140: Phosphatidylserine decarboxylase (iso-C14:0) | H+ + phosphatidylserine (diisotetradecanoyl, iso-C14:0) => CO2 + phosphatidylethanolamine (diisotetradecanoyl, iso-C14:0) | cytoplasm | 4.1.1.65 | AGI86863.1 | -
EARi140y: enoyl-[acyl-carrier-protein] reductase (NADPH) (iso-C14:0) | H+ + Nicotinamide adenine dinucleotide phosphate - reduced + trans-isoetradec-2-enoyl-[acyl-carrier protein] => Isomyristoyl-ACP (iso-C14:0ACP) + Nicotinamide adenine dinucleotide phosphate | cytoplasm | 1.3.1.10 | AGI91329.1 | -
EARi150x: enoyl-[acyl-carrier-protein] reductase (NADH) (iso-C15:0) | H+ + Nicotinamide adenine dinucleotide - reduced + trans-isopentadec-2-enoyl-[acyl-carrier protein] => Isopentadecanoyl-ACP (iso-C15:0ACP) + Nicotinamide adenine dinucleotide | cytoplasm | 1.3.1.9 | AGI91329.1 | -
3OASi170: 3-oxoacyl-[acyl-carrier-protein] synthase (iso-C17:0) | H+ + Isopentadecanoyl-ACP (iso-C15:0ACP) + Malonyl-[acyl-carrier protein] => 3-Oxoisoheptadecanoyl-[acyl-carrier protein] + acyl carrier protein + CO2 | cytoplasm | 2.3.1.179 | AGI90832.1 or AGI90832.1 or AGI90832.1 | -
3OARi170: 3-oxoacyl-[acyl-carrier-protein] reductase (iso-C17:0) | 3-Oxoisoheptadecanoyl-[acyl-carrier protein] + H+ + Nicotinamide adenine dinucleotide phosphate - reduced <=> (R)-3-Hydroxyisoheptadecanoyl-[acyl-carrier protein] + Nicotinamide adenine dinucleotide phosphate | cytoplasm | 1.1.1.100 | AGI90787.1 or AGI91799.1 or AGI87307.1 or AGI91798.1 or AGI91328.1 or AGI91310.1 or AGI89920.1 or AGI91798.1 or AGI90158.1 or AGI90787.1 or AGI92184.1 or AGI86991.1 or AGI92184.1 or AGI86991.1 or AGI90787.1 or AGI92184.1 | -
AGPATi150: 1-pentadecanoyl-sn-glycerol 3-phosphate O-acyltransferase (iso-C15:0) | 1-isopentadecanoyl-sn-glycerol 3-phosphate + Isopentadecanoyl-ACP (iso-C15:0ACP) => acyl carrier protein + 1,2-diisopentadecanoyl-sn-glycerol 3-phosphate | cytoplasm | 2.3.1.51 | AGI86495.1 or AGI91080.1 or AGI91597.1 or AGI91881.1 or AGI91080.1 or AGI91597.1 or AGI91881.1 or AGI91380.1 or AGI91080.1 or AGI91597.1 or AGI91881.1 | -
DASYNi150: CDP-diacylglycerol synthetase (iso-C15:0) | CTP + H+ + 1,2-diisopentadecanoyl-sn-glycerol 3-phosphate => CDP-1,2-diisopentadecanoylglycerol + Diphosphate | cytoplasm | 2.7.7.41 | AGI87590.1 | -
CLPNSIIi150: cardiolipin synthase II (iso-C15:0) | CDP-1,2-diisopentadecanoylglycerol + Phosphatidylglycerol (diisopentadecanoyl, iso-C15:0) => cardiolipin (isotetrapentadecanoyl, iso-C15:0) + CMP + H+ | cytoplasm | 2.7.8.41 | AGI91761.1 | -
PGSAi150: Phosphatidylglycerol synthase (iso-C15:0) | CDP-1,2-diisopentadecanoylglycerol + Glycerol 3-phosphate => CMP + H+ + Phosphatidylglycerophosphate (diisopentadecanoyl, iso-C15:0) | cytoplasm | 2.7.8.5 | AGI91635.1 | -
PINOSi150: Phosphatidylinositol synthase (iso-C15:0) | CDP-1,2-diisopentadecanoylglycerol + myo-Inositol => CMP + H+ + phosphatidylinositol (diisopentadecanoyl, iso-C15:0) | cytoplasm | - | AGI91635.1 | -
PSSAi150: Phosphatidylserine syntase (iso-C15:0) | CDP-1,2-diisopentadecanoylglycerol + L-Serine => CMP + H+ + phosphatidylserine (diisopentadecanoyl, iso-C15:0) | cytoplasm | 2.7.8.8 | AGI86864.1 or AGI89881.1 | -
PSDi150: Phosphatidylserine decarboxylase (iso-C15:0) | H+ + phosphatidylserine (diisopentadecanoyl, iso-C15:0) => CO2 + phosphatidylethanolamine (diisopentadecanoyl, iso-C15:0) | cytoplasm | 4.1.1.65 | AGI86863.1 | -
EARi150y: enoyl-[acyl-carrier-protein] reductase (NADPH) (iso-C15:0) | H+ + Nicotinamide adenine dinucleotide phosphate - reduced + trans-isopentadec-2-enoyl-[acyl-carrier protein] => Isopentadecanoyl-ACP (iso-C15:0ACP) + Nicotinamide adenine dinucleotide phosphate | cytoplasm | 1.3.1.10 | AGI91329.1 | -
EARi160x: enoyl-[acyl-carrier-protein] reductase (NADH) (iso-C16:0) | H+ + Nicotinamide adenine dinucleotide - reduced + trans-isohexadec-2-enoyl-[acyl-carrier protein] => Isopalmitoyl-ACP (iso-C16:0ACP) + Nicotinamide adenine dinucleotide | cytoplasm | 1.3.1.9 | AGI91329.1 | -
3OASi180: 3-oxoacyl-[acyl-carrier-protein] synthase (iso-C18:0) | H+ + Isopalmitoyl-ACP (iso-C16:0ACP) + Malonyl-[acyl-carrier protein] => 3-Oxoisooctadecanoyl-[acyl-carrier protein] + acyl carrier protein + CO2 | cytoplasm | 2.3.1.179 | AGI90832.1 or AGI90832.1 or AGI90832.1 | -
3OARi180: 3-oxoacyl-[acyl-carrier-protein] reductase (iso-C18:0) | 3-Oxoisooctadecanoyl-[acyl-carrier protein] + H+ + Nicotinamide adenine dinucleotide phosphate - reduced <=> (R)-3-Hydroxyisooctadecanoyl-[acyl-carrier protein] + Nicotinamide adenine dinucleotide phosphate | cytoplasm | 1.1.1.100 | AGI90787.1 or AGI91799.1 or AGI87307.1 or AGI91798.1 or AGI91328.1 or AGI91310.1 or AGI89920.1 or AGI91798.1 or AGI90158.1 or AGI90787.1 or AGI92184.1 or AGI86991.1 or AGI92184.1 or AGI86991.1 or AGI90787.1 or AGI92184.1 | -
AGPATi160: 1-hexadecanoyl-sn-glycerol 3-phosphate O-acyltransferase (iso-C16:0) | 1-isohexadecanoyl-sn-glycerol 3-phosphate + Isopalmitoyl-ACP (iso-C16:0ACP) => acyl carrier protein + 1,2-diisohexadecanoyl-sn-glycerol 3-phosphate | cytoplasm | 2.3.1.51 | AGI86495.1 or AGI91080.1 or AGI91597.1 or AGI91881.1 or AGI91080.1 or AGI91597.1 or AGI91881.1 or AGI91380.1 or AGI91080.1 or AGI91597.1 or AGI91881.1 | -
DASYNi160: CDP-diacylglycerol synthetase (iso-C16:0) | CTP + H+ + 1,2-diisohexadecanoyl-sn-glycerol 3-phosphate => CDP-1,2-diisohexadecanoylglycerol + Diphosphate | cytoplasm | 2.7.7.41 | AGI87590.1 | -
CLPNSIIi160: cardiolipin synthase II (iso-C16:0) | CDP-1,2-diisohexadecanoylglycerol + Phosphatidylglycerol (diisohexadecanoyl, iso-C16:0) => cardiolipin (isotetrahexadecanoyl, iso-C16:0) + CMP + H+ | cytoplasm | 2.7.8.41 | AGI91761.1 | -
PGSAi160: Phosphatidylglycerol synthase (iso-C16:0) | CDP-1,2-diisohexadecanoylglycerol + Glycerol 3-phosphate => CMP + H+ + Phosphatidylglycerophosphate (diisohexadecanoyl, iso-C16:0) | cytoplasm | 2.7.8.5 | AGI91635.1 | -
PINOSi160: Phosphatidylinositol synthase (iso-C16:0) | CDP-1,2-diisohexadecanoylglycerol + myo-Inositol => CMP + H+ + phosphatidylinositol (diisohexadecanoyl, iso-C16:0) | cytoplasm | - | AGI91635.1 | -
PSSAi160: Phosphatidylserine syntase (iso-C16:0) | CDP-1,2-diisohexadecanoylglycerol + L-Serine => CMP + H+ + phosphatidylserine (diisohexadecanoyl, iso-C16:0) | cytoplasm | 2.7.8.8 | AGI86864.1 or AGI89881.1 | -
PSDi160: Phosphatidylserine decarboxylase (iso-C16:0) | H+ + phosphatidylserine (diisohexadecanoyl, iso-C16:0) => CO2 + phosphatidylethanolamine (diisohexadecanoyl, iso-C16:0) | cytoplasm | 4.1.1.65 | AGI86863.1 | -
EARi160y: enoyl-[acyl-carrier-protein] reductase (NADPH) (iso-C16:0) | H+ + Nicotinamide adenine dinucleotide phosphate - reduced + trans-isohexadec-2-enoyl-[acyl-carrier protein] => Isopalmitoyl-ACP (iso-C16:0ACP) + Nicotinamide adenine dinucleotide phosphate | cytoplasm | 1.3.1.10 | AGI91329.1 | -
EARi170x: enoyl-[acyl-carrier-protein] reductase (NADH) (iso-C17:0) | H+ + Nicotinamide adenine dinucleotide - reduced + trans-isoheptadec-2-enoyl-[acyl-carrier protein] => Isoheptadecanoyl-ACP (iso-C17:0ACP) + Nicotinamide adenine dinucleotide | cytoplasm | 1.3.1.9 | AGI91329.1 | -
AGPATi170: 1-heptadecanoyl-sn-glycerol 3-phosphate O-acyltransferase (iso-C17:0) | 1-isoheptadecanoyl-sn-glycerol 3-phosphate + Isoheptadecanoyl-ACP (iso-C17:0ACP) => acyl carrier protein + 1,2-diisoheptadecanoyl-sn-glycerol 3-phosphate | cytoplasm | 2.3.1.51 | AGI86495.1 or AGI91080.1 or AGI91597.1 or AGI91881.1 or AGI91080.1 or AGI91597.1 or AGI91881.1 or AGI91380.1 or AGI91080.1 or AGI91597.1 or AGI91881.1 | -
DASYNi170: CDP-diacylglycerol synthetase (iso-C17:0) | CTP + H+ + 1,2-diisoheptadecanoyl-sn-glycerol 3-phosphate => CDP-1,2-diisoheptadecanoylglycerol + Diphosphate | cytoplasm | 2.7.7.41 | AGI87590.1 | -
CLPNSIIi170: cardiolipin synthase II (iso-C17:0) | CDP-1,2-diisoheptadecanoylglycerol + Phosphatidylglycerol (diisoheptadecanoyl, iso-C17:0) => cardiolipin (isotetraheptadecanoyl, iso-C17:0) + CMP + H+ | cytoplasm | 2.7.8.41 | AGI91761.1 | -
PGSAi170: Phosphatidylglycerol synthase (iso-C17:0) | CDP-1,2-diisoheptadecanoylglycerol + Glycerol 3-phosphate => CMP + H+ + Phosphatidylglycerophosphate (diisoheptadecanoyl, iso-C17:0) | cytoplasm | 2.7.8.5 | AGI91635.1 | -
PINOSi170: Phosphatidylinositol synthase (iso-C17:0) | CDP-1,2-diisoheptadecanoylglycerol + myo-Inositol => CMP + H+ + phosphatidylinositol (diisoheptadecanoyl, iso-C17:0) | cytoplasm | - | AGI91635.1 | -
PSSAi170: Phosphatidylserine syntase (iso-C17:0) | CDP-1,2-diisoheptadecanoylglycerol + L-Serine => CMP + H+ + phosphatidylserine (diisoheptadecanoyl, iso-C17:0) | cytoplasm | 2.7.8.8 | AGI86864.1 or AGI89881.1 | -
PSDi170: Phosphatidylserine decarboxylase (iso-C17:0) | H+ + phosphatidylserine (diisoheptadecanoyl, iso-C17:0) => CO2 + phosphatidylethanolamine (diisoheptadecanoyl, iso-C17:0) | cytoplasm | 4.1.1.65 | AGI86863.1 | -
EARi170y: enoyl-[acyl-carrier-protein] reductase (NADPH) (iso-C17:0) | H+ + Nicotinamide adenine dinucleotide phosphate - reduced + trans-isoheptadec-2-enoyl-[acyl-carrier protein] => Isoheptadecanoyl-ACP (iso-C17:0ACP) + Nicotinamide adenine dinucleotide phosphate | cytoplasm | 1.3.1.10 | AGI91329.1 | -
EARi180x: enoyl-[acyl-carrier-protein] reductase (NADH) (iso-C18:0) | H+ + Nicotinamide adenine dinucleotide - reduced + trans-isooctadec-2-enoyl-[acyl-carrier protein] => Isooctadecanoyl-ACP (iso-C18:0ACP) + Nicotinamide adenine dinucleotide | cytoplasm | 1.3.1.9 | AGI91329.1 | -
AGPATi180: 1-octadecanoyl-sn-glycerol 3-phosphate O-acyltransferase (iso-C18:0) | 1-isooctadecanoyl-sn-glycerol 3-phosphate + Isooctadecanoyl-ACP (iso-C18:0ACP) => acyl carrier protein + 1,2-diisooctadecanoyl-sn-glycerol 3-phosphate | cytoplasm | 2.3.1.51 | AGI86495.1 or AGI91080.1 or AGI91597.1 or AGI91881.1 or AGI91080.1 or AGI91597.1 or AGI91881.1 or AGI91380.1 or AGI91080.1 or AGI91597.1 or AGI91881.1 | -
DASYNi180: CDP-diacylglycerol synthetase (iso-C18:0) | CTP + H+ + 1,2-diisooctadecanoyl-sn-glycerol 3-phosphate => CDP-1,2-diisooctadecanoylglycerol + Diphosphate | cytoplasm | 2.7.7.41 | AGI87590.1 | -
CLPNSIIi180: cardiolipin synthase II (iso-C18:0) | CDP-1,2-diisooctadecanoylglycerol + Phosphatidylglycerol (diisooctadecanoyl, iso-C18:0) => cardiolipin (isotetraoctadecanoyl, iso-C18:0) + CMP + H+ | cytoplasm | 2.7.8.41 | AGI91761.1 | -
PGSAi180: Phosphatidylglycerol synthase (iso-C18:0) | CDP-1,2-diisooctadecanoylglycerol + Glycerol 3-phosphate => CMP + H+ + Phosphatidylglycerophosphate (diisooctadecanoyl, iso-C18:0) | cytoplasm | 2.7.8.5 | AGI91635.1 | -
PINOSi180: Phosphatidylinositol synthase (iso-C18:0) | CDP-1,2-diisooctadecanoylglycerol + myo-Inositol => CMP + H+ + phosphatidylinositol (diisooctadecanoyl, iso-C18:0) | cytoplasm | - | AGI91635.1 | -
PSSAi180: Phosphatidylserine syntase (iso-C18:0) | CDP-1,2-diisooctadecanoylglycerol + L-Serine => CMP + H+ + phosphatidylserine (diisooctadecanoyl, iso-C18:0) | cytoplasm | 2.7.8.8 | AGI86864.1 or AGI89881.1 | -
PSDi180: Phosphatidylserine decarboxylase (iso-C18:0) | H+ + phosphatidylserine (diisooctadecanoyl, iso-C18:0) => CO2 + phosphatidylethanolamine (diisooctadecanoyl, iso-C18:0) | cytoplasm | 4.1.1.65 | AGI86863.1 | -
EARi180y: enoyl-[acyl-carrier-protein] reductase (NADPH) (iso-C18:0) | H+ + Nicotinamide adenine dinucleotide phosphate - reduced + trans-isooctadec-2-enoyl-[acyl-carrier protein] => Isooctadecanoyl-ACP (iso-C18:0ACP) + Nicotinamide adenine dinucleotide phosphate | cytoplasm | 1.3.1.10 | AGI91329.1 | -
EARi60x: enoyl-[acyl-carrier-protein] reductase (NADH) (iso-C6:0) | H+ + Nicotinamide adenine dinucleotide - reduced + trans-isohex-2-enoyl-[acyl-carrier protein] => Isohexanoyl-ACP (iso-C6:0ACP) + Nicotinamide adenine dinucleotide | cytoplasm | 1.3.1.9 | AGI91329.1 | -
3OASi80: 3-oxoacyl-[acyl-carrier-protein] synthase (iso-C8:0) | H+ + Isohexanoyl-ACP (iso-C6:0ACP) + Malonyl-[acyl-carrier protein] => 3-Oxoisooctanoyl-[acyl-carrier protein] + acyl carrier protein + CO2 | cytoplasm | 2.3.1.179 | AGI90832.1 or AGI90832.1 or AGI90832.1 | -
3OARi80: 3-oxoacyl-[acyl-carrier-protein] reductase (iso-C8:0) | 3-Oxoisooctanoyl-[acyl-carrier protein] + H+ + Nicotinamide adenine dinucleotide phosphate - reduced <=> (R)-3-Hydroxyisooctanoyl-[acyl-carrier protein] + Nicotinamide adenine dinucleotide phosphate | cytoplasm | 1.1.1.100 | AGI90787.1 or AGI91799.1 or AGI87307.1 or AGI91798.1 or AGI91328.1 or AGI91310.1 or AGI89920.1 or AGI91798.1 or AGI90158.1 or AGI90787.1 or AGI92184.1 or AGI86991.1 or AGI92184.1 or AGI86991.1 or AGI90787.1 or AGI92184.1 | -
EARi60y: enoyl-[acyl-carrier-protein] reductase (NADPH) (iso-C6:0) | H+ + Nicotinamide adenine dinucleotide phosphate - reduced + trans-isohex-2-enoyl-[acyl-carrier protein] => Isohexanoyl-ACP (iso-C6:0ACP) + Nicotinamide adenine dinucleotide phosphate | cytoplasm | 1.3.1.10 | AGI91329.1 | -
EARi70x: enoyl-[acyl-carrier-protein] reductase (NADH) (iso-C7:0) | H+ + Nicotinamide adenine dinucleotide - reduced + trans-isohep-2-enoyl-[acyl-carrier protein] => Isoheptanoyl-ACP (iso-C7:0ACP) + Nicotinamide adenine dinucleotide | cytoplasm | 1.3.1.9 | AGI91329.1 | -
3OASi90: 3-oxoacyl-[acyl-carrier-protein] synthase (iso-C9:0) | H+ + Isoheptanoyl-ACP (iso-C7:0ACP) + Malonyl-[acyl-carrier protein] => 3-Oxoisononanoyl-[acyl-carrier protein] + acyl carrier protein + CO2 | cytoplasm | 2.3.1.179 | AGI90832.1 or AGI90832.1 or AGI90832.1 | -
3OARi90: 3-oxoacyl-[acyl-carrier-protein] reductase (iso-C9:0) | 3-Oxoisononanoyl-[acyl-carrier protein] + H+ + Nicotinamide adenine dinucleotide phosphate - reduced <=> (R)-3-Hydroxyisononanoyl-[acyl-carrier protein] + Nicotinamide adenine dinucleotide phosphate | cytoplasm | 1.1.1.100 | AGI90787.1 or AGI91799.1 or AGI87307.1 or AGI91798.1 or AGI91328.1 or AGI91310.1 or AGI89920.1 or AGI91798.1 or AGI90158.1 or AGI90787.1 or AGI92184.1 or AGI86991.1 or AGI92184.1 or AGI86991.1 or AGI90787.1 or AGI92184.1 | -
EARi70y: enoyl-[acyl-carrier-protein] reductase (NADPH) (iso-C7:0) | H+ + Nicotinamide adenine dinucleotide phosphate - reduced + trans-isohep-2-enoyl-[acyl-carrier protein] => Isoheptanoyl-ACP (iso-C7:0ACP) + Nicotinamide adenine dinucleotide phosphate | cytoplasm | 1.3.1.10 | AGI91329.1 | -
EARi80x: enoyl-[acyl-carrier-protein] reductase (NADH) (iso-C8:0) | H+ + Nicotinamide adenine dinucleotide - reduced + trans-isooct-2-enoyl-[acyl-carrier protein] => Isooctanoyl-ACP (iso-C8:0ACP) + Nicotinamide adenine dinucleotide | cytoplasm | 1.3.1.9 | AGI91329.1 | -
3OASi100: 3-oxoacyl-[acyl-carrier-protein] synthase (iso-C10:0) | H+ + Isooctanoyl-ACP (iso-C8:0ACP) + Malonyl-[acyl-carrier protein] => 3-Oxoisodecanoyl-[acyl-carrier protein] + acyl carrier protein + CO2 | cytoplasm | 2.3.1.179 | AGI90832.1 or AGI90832.1 or AGI90832.1 | -
3OARi100: 3-oxoacyl-[acyl-carrier-protein] reductase (iso-C10:0) | 3-Oxoisodecanoyl-[acyl-carrier protein] + H+ + Nicotinamide adenine dinucleotide phosphate - reduced <=> (R)-3-Hydroxyisodecanoyl-[acyl-carrier protein] + Nicotinamide adenine dinucleotide phosphate | cytoplasm | 1.1.1.100 | AGI90787.1 or AGI91799.1 or AGI87307.1 or AGI91798.1 or AGI91328.1 or AGI91310.1 or AGI89920.1 or AGI91798.1 or AGI90158.1 or AGI90787.1 or AGI92184.1 or AGI86991.1 or AGI92184.1 or AGI86991.1 or AGI90787.1 or AGI92184.1 | -
EARi80y: enoyl-[acyl-carrier-protein] reductase (NADPH) (iso-C8:0) | H+ + Nicotinamide adenine dinucleotide phosphate - reduced + trans-isooct-2-enoyl-[acyl-carrier protein] => Isooctanoyl-ACP (iso-C8:0ACP) + Nicotinamide adenine dinucleotide phosphate | cytoplasm | 1.3.1.10 | AGI91329.1 | -
EARi90x: enoyl-[acyl-carrier-protein] reductase (NADH) (iso-C9:0) | H+ + Nicotinamide adenine dinucleotide - reduced + trans-isonon-2-enoyl-[acyl-carrier protein] => Isononanoyl-ACP (iso-C9:0ACP) + Nicotinamide adenine dinucleotide | cytoplasm | 1.3.1.9 | AGI91329.1 | -
3OASi110: 3-oxoacyl-[acyl-carrier-protein] synthase (iso-C11:0) | H+ + Isononanoyl-ACP (iso-C9:0ACP) + Malonyl-[acyl-carrier protein] => 3-Oxoisoundecanoyl-[acyl-carrier protein] + acyl carrier protein + CO2 | cytoplasm | 2.3.1.179 | AGI90832.1 or AGI90832.1 or AGI90832.1 | -
3OARi110: 3-oxoacyl-[acyl-carrier-protein] reductase (iso-C11:0) | 3-Oxoisoundecanoyl-[acyl-carrier protein] + H+ + Nicotinamide adenine dinucleotide phosphate - reduced <=> (R)-3-Hydroxyisoundecanoyl-[acyl-carrier protein] + Nicotinamide adenine dinucleotide phosphate | cytoplasm | 1.1.1.100 | AGI90787.1 or AGI91799.1 or AGI87307.1 or AGI91798.1 or AGI91328.1 or AGI91310.1 or AGI89920.1 or AGI91798.1 or AGI90158.1 or AGI90787.1 or AGI92184.1 or AGI86991.1 or AGI92184.1 or AGI86991.1 or AGI90787.1 or AGI92184.1 | -
EARi90y: enoyl-[acyl-carrier-protein] reductase (NADPH) (iso-C9:0) | H+ + Nicotinamide adenine dinucleotide phosphate - reduced + trans-isonon-2-enoyl-[acyl-carrier protein] => Isononanoyl-ACP (iso-C9:0ACP) + Nicotinamide adenine dinucleotide phosphate | cytoplasm | 1.3.1.10 | AGI91329.1 | -
ECTH: Ectoine hydroxylase | L-ectoine + H+ + Nicotinamide adenine dinucleotide - reduced + O2 => 5-hydroxyectoine + H2O + Nicotinamide adenine dinucleotide | cytoplasm | - | AGI91280.1 | -
EMCCCM: (2R)-ethylmalonyl-CoA CoA-carbonylmutase | (2R)-ethylmalonyl-CoA <=> (2S)-methylsuccinyl-CoA | cytoplasm | 5.4.99.63 | AGI86859.1 | -
MSUCOADH: (2S)-methylsuccinyl-CoA dehydrogenase | ETF-Oxidized + H+ + (2S)-methylsuccinyl-CoA => 2-methylfumaryl-CoA + ETF-Reduced | cytoplasm | 1.3.8.12 | AGI86862.1 | -
BCOADH: butyryl-CoA dehydrogenase;butanoyl-CoA dehydrogenase | ETF-Reduced + Crotonoyl-CoA => Butanoyl-CoA + ETF-Oxidized + H+ | cytoplasm | 1.3.8.1 | AGI86626.1 or AGI90541.1 or AGI90893.1 or AGI91726.1 or AGI86558.1 or AGI86626.1 or AGI86980.1 or AGI88329.1 or AGI90541.1 or AGI91726.1 or AGI88329.1 or AGI90541.1 or AGI91726.1 | -
BSUZCOAD: benzylsuccinyl-CoA dehydrogenase | (R)-benzylsuccinyl-CoA + ETF-Oxidized + H+ => ETF-Reduced + (E)-2-benzylidenesuccinyl-CoA | cytoplasm | 1.3.8.3 | AGI91450.1 | -
CYCOADH: cyclohex-1-ene-1-carbonyl-CoA dehydrogenase | cyclohex-1-ene-1-carbonyl-CoA + ETF-Oxidized + H+ <=> ETF-Reduced + cyclohex-1,5-diene-1-carbonyl-CoA | cytoplasm | 1.3.8.10 | AGI88329.1 or AGI90541.1 or AGI91726.1 | -
PYACOADH: phenylitaconyl-CoA hydratase | H2O + (E)-2-benzylidenesuccinyl-CoA => 2-carboxymethyl-3-hydroxyphenylpropanoyl-CoA | cytoplasm | 4.2.1.17 | AGI86555.1 or AGI86555.1 or AGI87770.1 or AGI90362.1 | -
EN6LNOR: enzyme N6-(dihydrolipoyl)lysine:NAD+ oxidoreductase | Enzyme N6-(dihydrolipoyl)lysine + Nicotinamide adenine dinucleotide <=> Enzyme N6-(lipoyl)lysine + Nicotinamide adenine dinucleotide - reduced | cytoplasm | 1.8.1.4 | AGI91982.1 or AGI87079.1 or AGI91024.1 or AGI90349.1 | -
EPIZSYN: (2E,6E)-farnesyl-diphosphate diphosphate-lyase [(+)-epi-isozizaene-forming] | Farnesyl diphosphate <=> (+)-epi-Isozizaene + Diphosphate | cytoplasm | 4.2.3.37 | AGI87968.1 | -
ALBFLOLR: (+)-epi-isozizaene,NADPH:oxygen oxidoreductase (5R-hydroxylating) | (+)-epi-Isozizaene + H+ + Nicotinamide adenine dinucleotide phosphate - reduced + O2 <=> (5R)-Albaflavenol + H2O + Nicotinamide adenine dinucleotide phosphate | cytoplasm | 1.14.13.106 | AGI87967.1 | -
ALBFLONR: (5R)-albaflavenol,NADPH:oxygen 5-oxidoreductase | (5R)-Albaflavenol + H+ + Nicotinamide adenine dinucleotide phosphate - reduced + O2 <=> Albaflavenone + 2 H2O + Nicotinamide adenine dinucleotide phosphate | cytoplasm | 1.14.13.106 | AGI87967.1 | -
ALBFLONS: (5S)-albaflavenol,NADPH:oxygen 5-oxidoreductase | (5S)-Albaflavenol + H+ + Nicotinamide adenine dinucleotide phosphate - reduced + O2 <=> Albaflavenone + 2 H2O + Nicotinamide adenine dinucleotide phosphate | cytoplasm | 1.14.13.106 | AGI87967.1 | -
ALBFLOLS: (+)-epi-isozizaene,NADPH:oxygen oxidoreductase (5S-hydroxylating) | (+)-epi-Isozizaene + H+ + Nicotinamide adenine dinucleotide phosphate - reduced + O2 <=> (5S)-Albaflavenol + H2O + Nicotinamide adenine dinucleotide phosphate | cytoplasm | 1.14.13.106 | AGI87967.1 | -
EIZOO: (+)-epi-isozizaene,NADPH:oxygen oxidoreductase (5-hydroxylating) | (+)-epi-Isozizaene + 2 H+ + 2 Nicotinamide adenine dinucleotide phosphate - reduced + 2 O2 => Albaflavenone + 3 H2O + 2 Nicotinamide adenine dinucleotide phosphate | cytoplasm | 1.14.13.106 | AGI87967.1 | -
FACOAL100: fatty-acid-CoA ligase (decanoate) | ATP + Coenzyme A + Decanoate (n-C10:0) => AMP + Decanoyl-CoA (n-C10:0CoA) + Diphosphate | cytoplasm | 6.2.1.3 | AGI87045.1 or AGI87046.1 or AGI86748.1 or AGI86805.1 or AGI89922.1 or AGI91071.1 or AGI89016.1 or AGI90703.1 or AGI86748.1 or AGI86805.1 or AGI89922.1 or AGI91071.1 or AGI89250.1 or AGI86748.1 or AGI86805.1 or AGI89922.1 or AGI91071.1 or AGI86748.1 or AGI86805.1 or AGI89922.1 or AGI91071.1 | -
FACOAL120: fatty-acid-CoA ligase (dodecanoate) | ATP + Coenzyme A + Dodecanoate (n-C12:0) => AMP + Dodecanoyl-CoA (n-C12:0CoA) + Diphosphate | cytoplasm | 6.2.1.3 | AGI87045.1 or AGI87046.1 or AGI86748.1 or AGI86805.1 or AGI89922.1 or AGI91071.1 or AGI89016.1 or AGI90703.1 or AGI86748.1 or AGI86805.1 or AGI89922.1 or AGI91071.1 or AGI89250.1 or AGI86748.1 or AGI86805.1 or AGI89922.1 or AGI91071.1 or AGI86748.1 or AGI86805.1 or AGI89922.1 or AGI91071.1 | -
FACOAL60: fatty-acid-CoA ligase (hexanoate) | ATP + Coenzyme A + Hexanoate (n-C6:0) => AMP + Hexanoyl-CoA (n-C6:0CoA) + Diphosphate | cytoplasm | 6.2.1.3 | AGI87045.1 or AGI87046.1 or AGI86748.1 or AGI86805.1 or AGI89922.1 or AGI91071.1 or AGI89016.1 or AGI90703.1 or AGI86748.1 or AGI86805.1 or AGI89922.1 or AGI91071.1 or AGI89250.1 or AGI86748.1 or AGI86805.1 or AGI89922.1 or AGI91071.1 or AGI86748.1 or AGI86805.1 or AGI89922.1 or AGI91071.1 | -
FALDH3: S-hydroxymethyl-glutathione dehydrogenase;NAD- and glutathione-dependent formaldehyde dehydrogenase;hydroxymethylglutathione dehydrogenase (NADPH) | S-(hydroxymethyl)glutathione + Nicotinamide adenine dinucleotide phosphate => S-formylglutathione + H+ + Nicotinamide adenine dinucleotide phosphate - reduced | cytoplasm | 1.1.1.284 | AGI91435.1 or AGI91906.1 or AGI92133.1 | -
FANH: N-Formylanthranilate amidohydrolase | H2O + N-Formylanthranilate => Anthranilate + Formate + H+ | cytoplasm | 3.5.1.9 | AGI89545.1 | -
ANTDIOx: anthranilate dioxygenase (NADH) | Anthranilate + 3 H+ + Nicotinamide adenine dinucleotide - reduced + O2 => CATECHOL + CO2 + Nicotinamide adenine dinucleotide + Ammonium | cytoplasm | 1.14.12.1 | AGI90801.1 or AGI91094.1 | -
ANTDIOy: anthranilate dioxygenase (NADPH) | Anthranilate + 3 H+ + Nicotinamide adenine dinucleotide phosphate - reduced + O2 => CATECHOL + CO2 + Nicotinamide adenine dinucleotide phosphate + Ammonium | cytoplasm | 1.14.12.1 | AGI90801.1 or AGI91094.1 | -
FEROXG1S: desferrioxamine G1 synthetase | ATP + 3 N-hydroxy-N-succinylcadaverine => AMP + desferrioxamineG1 + H2O + H+ + Diphosphate | cytoplasm | - | AGI90520.1 | -
FEROXCYC: desferrioxamine cyclase | ATP + desferrioxamineG1 => AMP + Ferrioxamine E (unloaded) + H+ + Diphosphate | cytoplasm | - | AGI90520.1 | -
FRU6PE4P: D-fructose-6-phosphate D-erythrose-4-phosphate-lyase (adding phosphate acetyl-phosphate-forming);fructose-6-phosphate phosphoketolase;D-fructose 6-phosphate phosphoketolase | D-Fructose 6-phosphate + Phosphate => Acetyl phosphate + D-Erythrose 4-phosphate + H2O | cytoplasm | 4.1.2.22 | AGI87230.1 | -
G5SAT: Glutamate-1-semialdehyde 2,1-aminomutase | L-Glutamate 5-semialdehyde => 5-Amino-4-oxopentanoate | cytoplasm | 5.4.3.8 | AGI89894.1 | -
GADECARB: gallate decarboxylase | gallate + H+ <=> CO2 + pyrogallol | cytoplasm | 4.1.1.59 | AGI89905.1 | -
GCGBGE: (+)-(alphaS,betaS)-guaiacylglycerol-beta-guaiacyl ether dehydrogenase | (+)-(alphaS,betaS)-guaiacylglycerol-beta-guaiacylether + Nicotinamide adenine dinucleotide => H+ + (+)-(betaS)-MPHPV + Nicotinamide adenine dinucleotide - reduced | cytoplasm | - | AGI89275.1 | -
GCGUAIDH: (-)-(alphaS,betaR)-guaiacylglycerol-beta-guaiacyl ether dehydrogenase | (-)-(alphaS,betaR)-guaiacylglycerol-beta-guaiacylether + Nicotinamide adenine dinucleotide => H+ + (-)-(betaR)-MPHPV + Nicotinamide adenine dinucleotide - reduced | cytoplasm | - | AGI89275.1 | -
GERDH: geraniol dehydrogenase;geraniol dehydrogenase (NAD+) | geraniol + Nicotinamide adenine dinucleotide <=> geranial + H+ + Nicotinamide adenine dinucleotide - reduced | cytoplasm | 1.1.1.347 | AGI92133.1 | -
GGLACOX: L-gulono-gamma-lactone oxidase;gulonolactone (L-) oxidase | L-gulono-1,4-lactone + O2 => Hydrogen peroxide + L-xylo-hex-3-ulono-1,4-lactone | cytoplasm | - | AGI87414.1 | -
ASCISOs: RXN-8784 | L-xylo-hex-3-ulono-1,4-lactone => L-ascorbate + H+ | cytoplasm | - | AGI87414.1 | -
GGLUPUT: gamma-glutamylputrescine oxidase | gamma-glutamyl-L-putrescine + H2O + O2 => 4-(gamma-L-glutamylamino)butanal + Hydrogen peroxide + Ammonium | cytoplasm | - | AGI87567.1 | -
GGGABADH: gamma-glutamyl-gamma-aminobutyraldehyde dehydrogenase | 4-(gamma-L-glutamylamino)butanal + H2O + Nicotinamide adenine dinucleotide => 4-(gamma-L-glutamylamino)butanoate + 2 H+ + Nicotinamide adenine dinucleotide - reduced | cytoplasm | - | AGI86766.1 or AGI87572.1 or AGI87579.1 or AGI90216.1 or AGI90342.1 or AGI91536.1 or AGI87572.1 or AGI91536.1 or AGI90216.1 or AGI90342.1 or AGI91536.1 or AGI86766.1 or AGI87572.1 or AGI87579.1 or AGI90342.1 or AGI91536.1 or AGI87572.1 or AGI91536.1 | -
GLUKB: glucokinase-bglc | ATP + beta-D-glucose => ADP + beta-D-glucose-6-phosphate + H+ | cytoplasm | 2.7.1.2 | AGI86488.1 or AGI86955.1 or AGI91076.1 or AGI88778.1 or AGI86955.1 or AGI91076.1 | -
G6PDH1b: beta-D-glucose-6-phosphate:NAD+ 1-oxidoreductase | beta-D-glucose-6-phosphate + Nicotinamide adenine dinucleotide <=> 6-phospho-D-glucono-1,5-lactone + H+ + Nicotinamide adenine dinucleotide - reduced | cytoplasm | 1.1.1.363 | AGI91248.1 or AGI91248.1 | -
S6PGB: 6-phospho-beta-glucosidase | H2O + Salicin 6-phosphate <=> 2-(Hydroxymethyl)phenol + beta-D-glucose-6-phosphate | cytoplasm | 3.2.1.86 | AGI90618.1 or AGI90724.1 | -
GMGGDCAP: beta-D-glucoronate-(1,2)-alpha-D-mannosyl-(1,3)-beta-D-glucosyl-(1,4)-alpha-D-glucosyl-diphosphoundecaprenol glucosyltransferase | beta-D-GlcA-(1rarr2)-alpha-D-Man-(1rarr3)-beta-D-Glc-(1rarr4)-alpha-D-Glc-1-diphospho-ditrans,octacis-undecaprenol + UDPglucose => alpha-D-glucosyl-(1,2)-beta-D-glucuronate-(1,2)-alpha-D-mannosyl-(1,3)-beta-D-glucosyl-(1,4)-alpha-D-glucosyl-diphosphoundecaprenol + H+ + UDP | cytoplasm | - | AGI87374.1 or AGI91070.1 | -
GPDDA1e: Glycerophosphodiester phosphodiesterase (Glycerophosphocholine) | sn-Glycero-3-phosphocholine + H2O => Choline + Glycerol 3-phosphate + H+ | extracellular | 3.1.4.46 | AGI86499.1 or AGI91734.1 or AGI91598.1 or AGI91224.1 or AGI89255.1 or AGI87576.1 | -
GPDDA2e: Glycerophosphodiester phosphodiesterase (Glycerophosphoethanolamine) | sn-Glycero-3-phosphoethanolamine + H2O => Ethanolamine + Glycerol 3-phosphate + H+ | extracellular | 3.1.4.46 | AGI86499.1 or AGI91734.1 or AGI91598.1 or AGI91224.1 or AGI89255.1 or AGI87576.1 | -
GPDDA3e: Glycerophosphodiester phosphodiesterase (Glycerophosphoserine) | Glycerophosphoserine + H2O => Glycerol 3-phosphate + H+ + L-Serine | extracellular | 3.1.4.46 | AGI91598.1 or AGI91224.1 | -
GPDDA4e: Glycerophosphodiester phosphodiesterase (Glycerophosphoglycerol) | Glycerophosphoglycerol + H2O => Glycerol 3-phosphate + Glycerol + H+ | extracellular | 3.1.4.46 | AGI91598.1 or AGI91224.1 | -